halo_metacycmodel_50 (Halo-GEM): L-histidine biosynthesis
Organism: an organism that the file does not name
8 reactions and 8 genes.

- 1-(5-phospho-beta-D-ribosyl)-ATP + H2O -> 1-(5-phospho-beta-D-ribosyl)-AMP + diphosphate + 2 H+ in the system. phosphoribosyl-ATP pyrophosphatase;phosphoribosyl-ATP pyrophosphohydrolase (EC 3.6.1.31), encoded by g1196 or g3860.
- 1-(5-phospho-beta-D-ribosyl)-AMP + H2O -> 1-(5-phospho-beta-D-ribosyl)-5-[(5-phosphoribosylamino)methylideneamino]imidazole-4-carboxamide in the system. phosphoribosyl-AMP cyclohydrolase (EC 3.5.4.19), encoded by g1196 or g3860.
- 1-(5-phospho-beta-D-ribosyl)-5-[(5-phosphoribosylamino)methylideneamino]imidazole-4-carboxamide -> phosphoribulosylformimino-AICAR-phosphate in the system. N1-((5'-phosphoribosyl)-formimino)-5-iminoimidazole-4-carboxyamide ribonucleotide isomerase;1-(5-phosphoribosyl)-5-[(5-phosphoribosylamino)methylideneamino]imidazole-4-carboxamide isomerase;phosphoribosyl-formimino-5-aminoimidazole-4-carboxamide ribonucleotide isomerase (EC 5.3.1.16), encoded by g1267.
- L-glutamine + phosphoribulosylformimino-AICAR-phosphate -> 5-amino-1-(5-phospho-D-ribosyl)imidazole-4-carboxamide + D-erythro-imidazole-glycerol-phosphate + L-glutamate + H+ in the system. imidazole-glycerol-phosphate synthase;imidazole glycerol phosphate synthase (EC 4.3.2.10), encoded by g1266 or g1268.
- D-erythro-imidazole-glycerol-phosphate -> imidazole acetol-phosphate + H2O in the system. imidazoleglycerol-phosphate dehydratase;imidazoleglycerolphosphate dehydratase;imidazoleglycerol phosphate dehydratase (EC 4.2.1.19), encoded by g1265.
- histidinol + NAD+ <-> histidinal + NADH + H+ in the system. histidinol dehydrogenase, encoded by g0381. PMID 8037463, 22303266.
- histidinal + NAD+ + H2O -> L-histidine + NADH + 2 H+ in the system. histidinol dehydrogenase;histidinal dehydrogenase, encoded by g0381. PMID 8037463, 22303266.
- 1-(5-phospho-beta-D-ribosyl)-ATP + diphosphate <-> ATP + H+ + 5-phospho-alpha-D-ribose 1-diphosphate in the system. ATP-phosphoribosyl  transferase;ATP PPRTase;ATP-phosphoribosyl transferase;ATP phosphoribosyltransferase (EC 2.4.2.17), encoded by g0382.